Transport Outer Membrane in Pseudomonas putida KT2440
Subsystem of MD3 (SystemsBioinformatics/pub-data), a genome-scale metabolic model of Pseudomonas putida KT2440. It holds 4 reactions and 2 genes.

1. Ferrioxamine B fe transport via diffusion extracellular to periplasm
   Ferrioxamine-B-fe [extracellular space] <-> Ferrioxamine-B-fe [periplasm]
   Genes: PP_0160

2. Ferrioxamine E fe transport via diffusion extracellular to periplasm
   Ferrioxamine-E-fe [extracellular space] <-> Ferrioxamine-E-fe [periplasm]
   Genes: PP_0160

3. Ferrioxamine G fe transport via ton system extermal
   Ferrioxamine-G-fe [extracellular space] + H+ [periplasm] -> Ferrioxamine-G-fe [periplasm] + H+ [cytosol]
   Genes: PP_0160

4. Salmochelin S4 Fe III transport via ton system extracellular
   H+ [periplasm] + Salmochelin-S4-Fe-III [extracellular space] -> H+ [cytosol] + Salmochelin-S4-Fe-III [periplasm]
   Genes: PP_2242

Genes: PP_0160, PP_2242